One subsystem of SRR9220524.asm1 (Gibbons-Lab/2021_microbiome_course_data), a genome-scale metabolic model of an organism or community that the file does not name: 21 reactions and 19 genes.
The model file names no subsystems; reactions are grouped by the subsystem or pathway that their identifiers have in BiGG, VMH, KEGG or MetaCyc, so a group may be only a fragment of its pathway.

- H2O + 2 Phenylacetamide => Ammonium + Phenylacetic acid in the cytosol. Amidase (EC 3.5.1.11, 3.5.1.4), encoded by k141_10_31 or k141_31_152. KEGG R02540; MetaNetX MNXR95813.
- D-Erythrose 4-phosphate + H2O + Phosphoenolpyruvate => 2-Dehydro-3-deoxy-D-arabino-heptonate 7-phosphate + Phosphate in the cytosol. 3-deoxy-D-arabino-heptulosonate 7-phosphate synthetase (EC 2.5.1.54), encoded by k141_65_35. Rhea 14717, 14718; KEGG R01826; MetaNetX MNXR97218.
- 2-Dehydro-3-deoxy-D-arabino-heptonate 7-phosphate => 3-Dehydroquinate + Phosphate in the cytosol. 3-dehydroquinate synthase (EC 4.2.3.4), encoded by k141_65_36. Rhea 21968, 21969; KEGG R03083; MetaNetX MNXR97447.
- 3-Dehydroquinate => 3-Dehydroshikimate + H2O in the cytosol. 3-dehydroquinate dehydratase, irreversible (EC 4.2.1.10), encoded by k141_10_93 or k141_3_56 or k141_43_3 or k141_65_36. Rhea 21096, 21097; KEGG R03084; MetaNetX MNXR97449.
- 3-Dehydroshikimate + H+ + Nicotinamide adenine dinucleotide phosphate - reduced <=> Nicotinamide adenine dinucleotide phosphate + Shikimate in the cytosol. Shikimate dehydrogenase (EC 1.1.1.25, 1.1.1.282), encoded by k141_31_111 or k141_65_36. Rhea 17737, 17738; KEGG R02413; MetaNetX MNXR104378.
- ATP + Shikimate => ADP + H+ + Shikimate 5-phosphate in the cytosol. Shikimate kinase (EC 2.7.1.71), encoded by k141_65_36 or k141_65_40. Rhea 13121, 13122; KEGG R02412; MetaNetX MNXR104379.
- Phosphoenolpyruvate + Shikimate 5-phosphate <=> 5-O-(1-Carboxyvinyl)-3-phosphoshikimate + Phosphate in the cytosol. 3-phosphoshikimate 1-carboxyvinyltransferase (EC 2.5.1.19), encoded by k141_65_36 or k141_65_39. Rhea 21256, 21257; KEGG R03460; MetaNetX MNXR103226.
- 5-O-(1-Carboxyvinyl)-3-phosphoshikimate => Chorismate + Phosphate in the cytosol. Chorismate synthase (EC 4.2.3.5), encoded by k141_65_37. Rhea 21020, 21021; KEGG R01714; MetaNetX MNXR96709.
- Chorismate => Prephenate in the cytosol. Chorismate mutase (EC 5.4.99.5), encoded by k141_17_13 or k141_65_35 or k141_65_41. Rhea 13897, 13898; KEGG R01715; MetaNetX MNXR96708.
- Nicotinamide adenine dinucleotide + Prephenate => 3-(4-Hydroxyphenyl)pyruvate + CO2 + Nicotinamide adenine dinucleotide - reduced in the cytosol. Prephenate dehydrogenase (EC 1.3.1.12), encoded by k141_65_38 or k141_65_39. Rhea 13869, 13870; KEGG R01728; MetaNetX MNXR103121.
- 2-Oxoglutarate + L-Tyrosine <=> 3-(4-Hydroxyphenyl)pyruvate + L-Glutamate in the cytosol. Tyrosine transaminase (EC 2.6.1.1, 2.6.1.5, 2.6.1.57, 2.6.1.9), encoded by k141_39_3 or k141_39_92 or k141_43_146 or k141_64_4 or k141_65_20. Rhea 15093, 15094; KEGG R00734; MetaNetX MNXR105000.
- 3-(4-Hydroxyphenyl)pyruvate + L-Glutamate => 2-Oxoglutarate + L-Tyrosine in the cytosol. Tyrosine transaminase  irreversible (EC 2.6.1.1, 2.6.1.5, 2.6.1.57, 2.6.1.9), encoded by k141_43_146. Rhea 15093, 15094; KEGG R00734; MetaNetX MNXR105000.
- 2-Oxoglutarate + L-Phenylalanine <=> L-Glutamate + Phenylpyruvate in the cytosol. Phenylalanine transaminase (EC 2.6.1.1, 2.6.1.5, 2.6.1.57, 2.6.1.9), encoded by k141_39_3 or k141_39_92 or k141_43_146 or k141_64_4 or k141_65_20. Rhea 25152, 25153; KEGG R00694; MetaNetX MNXR126234.
- Nicotinamide adenine dinucleotide phosphate + Prephenate => 3-(4-Hydroxyphenyl)pyruvate + CO2 + Nicotinamide adenine dinucleotide phosphate - reduced in the cytosol. Prephenate dehydrogenase  NADP (EC 1.3.1.13), encoded by k141_65_38. Rhea 21640, 21641; KEGG R01730; MetaNetX MNXR103122.
- H+ + Prephenate => CO2 + H2O + Phenylpyruvate in the cytosol. Prephenate dehydratase (EC 4.2.1.51, 4.2.1.91), encoded by k141_65_41. Rhea 21648, 21649; KEGG R01373; MetaNetX MNXR126086.
- Nicotinamide adenine dinucleotide + Quinate => 3-Dehydroquinate + H+ + Nicotinamide adenine dinucleotide - reduced in the cytosol. Quinate dehydrogenase (EC 1.1.1.24, 1.1.1.282), encoded by k141_31_111. Rhea 22364, 22365; KEGG R01872; MetaNetX MNXR103398.
- Nicotinamide adenine dinucleotide phosphate + Quinate => 3-Dehydroquinate + H+ + Nicotinamide adenine dinucleotide phosphate - reduced in the cytosol. Quinate dehydrogenase (NADP), encoded by k141_31_111.
- Anthranilate + 5-Phospho-alpha-D-ribose 1-diphosphate => Diphosphate + N-(5-Phospho-D-ribosyl)anthranilate in the cytosol. Anthranilate phosphoribosyltransferase (EC 2.4.2.18), no gene assigned. Rhea 11768, 11769; KEGG R01073; MetaNetX MNXR95842.
- N-(5-Phospho-D-ribosyl)anthranilate => 1-(2-Carboxyphenylamino)-1-deoxy-D-ribulose 5-phosphate in the cytosol. Phosphoribosylanthranilate isomerase (irreversible) (EC 5.3.1.24), no gene assigned. Rhea 21540, 21541; KEGG R03509; MetaNetX MNXR103156.
- 1-(2-Carboxyphenylamino)-1-deoxy-D-ribulose 5-phosphate + H+ => C'-(3-Indolyl)-glycerol 3-phosphate + CO2 + H2O in the cytosol. Indole-3-glycerol-phosphate synthase (EC 4.1.1.48), no gene assigned. Rhea 23476, 23477; KEGG R03508; MetaNetX MNXR100814.
- C'-(3-Indolyl)-glycerol 3-phosphate + L-Serine => Glyceraldehyde 3-phosphate + H2O + L-Tryptophan in the cytosol. Tryptophan synthase (indoleglycerol phosphate) (EC 4.2.1.20), no gene assigned. Rhea 10532, 10533; KEGG R02722; MetaNetX MNXR104343.

Genes: k141_10_31, k141_31_152, k141_17_13, k141_65_35, k141_65_41, k141_65_37, k141_65_36, k141_10_93, k141_3_56, k141_43_3, k141_39_3, k141_39_92, k141_43_146, k141_64_4, k141_65_20, k141_65_38, k141_65_39, k141_31_111, k141_65_40

Subsystem: Tyrosine, Tryptophan, and Phenylalanine Metabolism